Cardiolipin Biosynthesis CL(18:0/18:2(9Z,12Z)/20:1(11Z)/20:4(5Z,8Z,11Z,14Z)) (SMP0099231, PW100254)

Organism: Drosophila melanogaster
Category: Metabolic

Summary
Cardiolipin (CL) is an important component of the inner mitochondrial membrane where it constitutes about 20% of the total lipid composition. It is essential for the optimal function of numerous enzymes that are involved in mitochondrial energy metabolism (Wikipedia). Cardiolipin biosynthesis occurs mainly in the mitochondria, but there also exists an alternative synthesis route for CDP-diacylglycerol that takes place in the endoplasmic reticulum. This second route may supplement this pathway. All membrane-localized enzymes are coloured dark green in the image. First, dihydroxyacetone phosphate (or glycerone phosphate) from glycolysis is used by the cytosolic enzyme glycerol-3-phosphate dehydrogenase [NAD(+)] to synthesize sn-glycerol 3-phosphate. Second, the mitochondrial outer membrane enzyme glycerol-3-phosphate acyltransferase esterifies an acyl-group to the sn-1 position of sn-glycerol 3-phosphate to form 1-acyl-sn-glycerol 3-phosphate (lysophosphatidic acid or LPA). Third, the enzyme 1-acyl-sn-glycerol-3-phosphate acyltransferase converts LPA into phosphatidic acid (PA or 1,2-diacyl-sn-glycerol 3-phosphate) by esterifying an acyl-group to the sn-2 position of the glycerol backbone. PA is then transferred to the inner mitochondrial membrane to continue cardiolipin synthesis. Fourth, magnesium-dependent phosphatidate cytidylyltransferase catalyzes the conversion of PA into CDP-diacylglycerol. Fifth, CDP-diacylglycerol--glycerol-3-phosphate 3-phosphatidyltransferase synthesizes phosphatidylglycerophosphate (PGP). Sixth, phosphatidylglycerophosphatase and protein-tyrosine phosphatase dephosphorylates PGP to form phosphatidylglycerol (PG). Last, cardiolipin synthase catalyzes the synthesis of cardiolipin by transferring a phosphatidyl group from a second CDP-diacylglycerol to PG. It requires a divalent metal cation cofactor.

Reactions
1. NADH + Dihydroxyacetone phosphate + Hydrogen Ion => NAD + Glycerol 3-phosphate; catalysed by Glycerol-3-phosphate dehydrogenase [NAD(+)], cytoplasmic (Gpdh)
2. Stearoyl-CoA + Glycerol 3-phosphate => Coenzyme A + LPA(18:0/0:0); catalysed by BcDNA.GH07066 (mino)
3. Linoleoyl-CoA + LPA(18:0/0:0) => Coenzyme A + PA(18:0/18:2(9Z,12Z)); catalysed by 1-acyl-sn-glycerol-3-phosphate acyltransferase (Agpat1)
4. Transport: PA(18:0/18:2(9Z,12Z)) [Mitochondrial Outer Membrane] => PA(18:0/18:2(9Z,12Z)) [Mitochondrial Inner Membrane]
5. Cytidine triphosphate + PA(18:0/18:2(9Z,12Z)) => CDP-DG(18:0/18:2(9Z,12Z)) + Pyrophosphate; catalysed by Phosphatidate cytidylyltransferase (CdsA-RA); EC 2.7.7.41
6. CDP-DG(18:0/18:2(9Z,12Z)) + Glycerol 3-phosphate => Cytidine monophosphate + PGP(18:0/18:2(9Z,12Z)); catalysed by CDP-diacylglycerol--glycerol-3-phosphate 3-phosphatidyltransferase (PL D); EC 2.7.8.5
7. Water + PGP(18:0/18:2(9Z,12Z)) => PG(18:0/18:2(9Z,12Z)) + Phosphate; catalysed by Phosphatidylglycerophosphatase and protein-tyrosine phosphatase 1 (PTPMT1)
8. PG(18:0/18:2(9Z,12Z)) + CDP-DG(20:1(11Z)/20:4(5Z,8Z,11Z,14Z)) => Cytidine monophosphate + CL(18:0/18:2(9Z,12Z)/20:1(11Z)/20:4(5Z,8Z,11Z,14Z)); catalysed by Probable cardiolipin synthase (CMP-forming) (CLS)

Linked pathways
Glycolysis via Dihydroxyacetone phosphate

Proteins
Phosphatidate cytidylyltransferase (CdsA-RA, B6IDT4); BcDNA.GH07066 (mino, Q9Y137); 1-acyl-sn-glycerol-3-phosphate acyltransferase (Agpat1, Q9VYJ4); Glycerol-3-phosphate dehydrogenase [NAD(+)], cytoplasmic (Gpdh, Q9VML0); CDP-diacylglycerol--glycerol-3-phosphate 3-phosphatidyltransferase (PL D, Q9VE36); Phosphatidylglycerophosphatase and protein-tyrosine phosphatase 1 (PTPMT1, Q9VCI6); Probable cardiolipin synthase (CMP-forming) (CLS, Q9VBN4)

Metabolites
CDP-DG(18:0/18:2(9Z,12Z)); CDP-DG(20:1(11Z)/20:4(5Z,8Z,11Z,14Z)); CL(18:0/18:2(9Z,12Z)/20:1(11Z)/20:4(5Z,8Z,11Z,14Z)); Coenzyme A; Cytidine monophosphate; Cytidine triphosphate; Dihydroxyacetone phosphate; Glycerol 3-phosphate; Hydrogen Ion; LPA(18:0/0:0); Linoleoyl-CoA; NAD; NADH; PA(18:0/18:2(9Z,12Z)); PG(18:0/18:2(9Z,12Z)); PGP(18:0/18:2(9Z,12Z)); Phosphate; Pyrophosphate; Stearoyl-CoA; Water